ec3HP (hongzhonglu/Unified_Yeast_GEMs_Database): Peroxisome
Organism: Saccharomyces cerevisiae S288C
117 reactions and 21 genes.
The model file names no subsystems; reactions are grouped by the subsystem or pathway that their identifiers have in BiGG, VMH, KEGG or MetaCyc, so a group may be only a fragment of its pathway.

1. fatty acyl-CoA transport via ABC system (C12:0)
   ATP [cytoplasm] + H2O [cytoplasm] + lauroyl-CoA [cytoplasm] => ADP [cytoplasm] + H+ [cytoplasm] + lauroyl-CoA [peroxisome] + phosphate [cytoplasm]
   Genes: PXA2 [YKL188C] and PXA1 [YPL147W]

2. acyl-CoA oxidase (dodecanoyl-CoA) (No1)
   lauroyl-CoA [peroxisome] + oxygen [peroxisome] + 3.23373e-05 prot_P13711 [cytoplasm] => hydrogen peroxide [peroxisome] + trans-dodec-2-enoyl-CoA [peroxisome]
   Genes: POX1 [YGL205W]

3. fatty-acid--CoA ligase (dodecanoate) (reversible) (No1)
   AMP [peroxisome] + diphosphate [peroxisome] + lauroyl-CoA [peroxisome] + 0.000792707 prot_P39518 [cytoplasm] => ATP [peroxisome] + coenzyme A [peroxisome] + laurate [peroxisome]
   Genes: FAA2 [YER015W]

4. fatty-acid--CoA ligase (dodecanoate) (No1)
   ATP [peroxisome] + coenzyme A [peroxisome] + laurate [peroxisome] + 0.00957854 prot_P39518 [cytoplasm] => AMP [peroxisome] + diphosphate [peroxisome] + lauroyl-CoA [peroxisome]
   Genes: FAA2 [YER015W]

5. fatty acyl-CoA transport via ABC system (C14:0)
   ATP [cytoplasm] + H2O [cytoplasm] + myristoyl-CoA [cytoplasm] => ADP [cytoplasm] + H+ [cytoplasm] + myristoyl-CoA [peroxisome] + phosphate [cytoplasm]
   Genes: PXA2 [YKL188C] and PXA1 [YPL147W]

6. acyl-CoA oxidase (tetradecanoyl-CoA) (No1)
   myristoyl-CoA [peroxisome] + oxygen [peroxisome] + 3.23373e-05 prot_P13711 [cytoplasm] => hydrogen peroxide [peroxisome] + trans-tetradec-2-enoyl-CoA [peroxisome]
   Genes: POX1 [YGL205W]

7. fatty-acid--CoA ligase (tetradecanoate) (reversible) (No1)
   AMP [peroxisome] + diphosphate [peroxisome] + myristoyl-CoA [peroxisome] + 0.000792707 prot_P39518 [cytoplasm] => ATP [peroxisome] + coenzyme A [peroxisome] + myristate [peroxisome]
   Genes: FAA2 [YER015W]

8. fatty-acid--CoA ligase (tetradecanoate) (No1)
   ATP [peroxisome] + coenzyme A [peroxisome] + myristate [peroxisome] + 0.00957854 prot_P39518 [cytoplasm] => AMP [peroxisome] + diphosphate [peroxisome] + myristoyl-CoA [peroxisome]
   Genes: FAA2 [YER015W]

9. fatty acyl-CoA transport via ABC system (C16:0)
   ATP [cytoplasm] + H2O [cytoplasm] + palmitoyl-CoA [cytoplasm] => ADP [cytoplasm] + H+ [cytoplasm] + palmitoyl-CoA [peroxisome] + phosphate [cytoplasm]
   Genes: PXA2 [YKL188C] and PXA1 [YPL147W]

10. acyl-CoA oxidase (hexadecanoyl-CoA) (No1)
   oxygen [peroxisome] + palmitoyl-CoA [peroxisome] + 3.56125e-06 prot_P13711 [cytoplasm] => hexadec-2-enoyl-CoA [peroxisome] + hydrogen peroxide [peroxisome]
   Genes: POX1 [YGL205W]

11. fatty-acid--CoA ligase (hexadecanoate) (reversible) (No1)
   AMP [peroxisome] + diphosphate [peroxisome] + palmitoyl-CoA [peroxisome] + 0.000792707 prot_P39518 [cytoplasm] => ATP [peroxisome] + coenzyme A [peroxisome] + palmitate [peroxisome]
   Genes: FAA2 [YER015W]

12. fatty-acid--CoA ligase (hexadecanoate) (No1)
   ATP [peroxisome] + coenzyme A [peroxisome] + palmitate [peroxisome] + 0.00957854 prot_P39518 [cytoplasm] => AMP [peroxisome] + diphosphate [peroxisome] + palmitoyl-CoA [peroxisome]
   Genes: FAA2 [YER015W]

13. fatty acyl-CoA transport via ABC system (C16:1)
   ATP [cytoplasm] + H2O [cytoplasm] + palmitoleoyl-CoA(4-) [cytoplasm] => ADP [cytoplasm] + H+ [cytoplasm] + phosphate [cytoplasm] + palmitoleoyl-CoA(4-) [peroxisome]
   Genes: PXA2 [YKL188C] and PXA1 [YPL147W]

14. acyl-CoA oxidase (palmitoleoyl-CoA) (No1)
   oxygen [peroxisome] + palmitoleoyl-CoA(4-) [peroxisome] + 3.23373e-05 prot_P13711 [cytoplasm] => hydrogen peroxide [peroxisome] + trans-2,cis-9-hexadecadienoyl-CoA [peroxisome]
   Genes: POX1 [YGL205W]

15. fatty-acid--CoA ligase (hexadecenoate), peroxisome (reversible) (No1)
   AMP [peroxisome] + diphosphate [peroxisome] + palmitoleoyl-CoA(4-) [peroxisome] + 0.000792707 prot_P39518 [cytoplasm] => ATP [peroxisome] + coenzyme A [peroxisome] + palmitoleate [peroxisome]
   Genes: FAA2 [YER015W]

16. fatty-acid--CoA ligase (hexadecenoate), peroxisome (No1)
   ATP [peroxisome] + coenzyme A [peroxisome] + palmitoleate [peroxisome] + 0.00957854 prot_P39518 [cytoplasm] => AMP [peroxisome] + diphosphate [peroxisome] + palmitoleoyl-CoA(4-) [peroxisome]
   Genes: FAA2 [YER015W]

17. fatty acyl-CoA transport via ABC system (C18:0)
   ATP [cytoplasm] + H2O [cytoplasm] + stearoyl-CoA [cytoplasm] => ADP [cytoplasm] + H+ [cytoplasm] + phosphate [cytoplasm] + stearoyl-CoA [peroxisome]
   Genes: PXA2 [YKL188C] and PXA1 [YPL147W]

18. acyl-CoA oxidase (octadecanoyl-CoA) (No1)
   oxygen [peroxisome] + stearoyl-CoA [peroxisome] + 3.23373e-05 prot_P13711 [cytoplasm] => hydrogen peroxide [peroxisome] + trans-octadec-2-enoyl-CoA [peroxisome]
   Genes: POX1 [YGL205W]

19. fatty-acid--CoA ligase (octadecanoate), peroxisome (reversible) (No1)
   AMP [peroxisome] + diphosphate [peroxisome] + stearoyl-CoA [peroxisome] + 0.000792707 prot_P39518 [cytoplasm] => ATP [peroxisome] + coenzyme A [peroxisome] + stearate [peroxisome]
   Genes: FAA2 [YER015W]

20. fatty-acid--CoA ligase (octadecanoate), peroxisome (No1)
   ATP [peroxisome] + coenzyme A [peroxisome] + stearate [peroxisome] + 0.00957854 prot_P39518 [cytoplasm] => AMP [peroxisome] + diphosphate [peroxisome] + stearoyl-CoA [peroxisome]
   Genes: FAA2 [YER015W]

21. fatty acyl-CoA transport via ABC system (C18:1)
   ATP [cytoplasm] + H2O [cytoplasm] + oleoyl-CoA [cytoplasm] => ADP [cytoplasm] + H+ [cytoplasm] + oleoyl-CoA [peroxisome] + phosphate [cytoplasm]
   Genes: PXA2 [YKL188C] and PXA1 [YPL147W]

22. acyl-CoA oxidase (oleoyl-CoA) (No1)
   oleoyl-CoA [peroxisome] + oxygen [peroxisome] + 3.23373e-05 prot_P13711 [cytoplasm] => hydrogen peroxide [peroxisome] + trans-2,cis-9-octadecadienoyl-CoA [peroxisome]
   Genes: POX1 [YGL205W]

23. fatty-acid--CoA ligase (octadecenoate), peroxisome (reversible) (No1)
   AMP [peroxisome] + diphosphate [peroxisome] + oleoyl-CoA [peroxisome] + 0.000792707 prot_P39518 [cytoplasm] => ATP [peroxisome] + coenzyme A [peroxisome] + oleate [peroxisome]
   Genes: FAA2 [YER015W]

24. fatty-acid--CoA ligase (octadecenoate), peroxisome (No1)
   ATP [peroxisome] + coenzyme A [peroxisome] + oleate [peroxisome] + 0.00957854 prot_P39518 [cytoplasm] => AMP [peroxisome] + diphosphate [peroxisome] + oleoyl-CoA [peroxisome]
   Genes: FAA2 [YER015W]

25. fatty acyl-CoA transport via ABC system (C20:0)
   ATP [cytoplasm] + H2O [cytoplasm] + icosanoyl-CoA [cytoplasm] => ADP [cytoplasm] + H+ [cytoplasm] + phosphate [cytoplasm] + icosanoyl-CoA [peroxisome]
   Genes: PXA2 [YKL188C] and PXA1 [YPL147W]

26. acyl-CoA oxidase (icosanoyl-CoA) (No1)
   oxygen [peroxisome] + icosanoyl-CoA [peroxisome] + 3.23373e-05 prot_P13711 [cytoplasm] => hydrogen peroxide [peroxisome] + trans-icos-2-enoyl-CoA [peroxisome]
   Genes: POX1 [YGL205W]

27. fatty acyl-CoA transport via ABC system (C22:0)
   ATP [cytoplasm] + H2O [cytoplasm] + docosanoyl-CoA [cytoplasm] => ADP [cytoplasm] + H+ [cytoplasm] + phosphate [cytoplasm] + docosanoyl-CoA [peroxisome]
   Genes: PXA2 [YKL188C] and PXA1 [YPL147W]

28. acyl-CoA oxidase (docosanoyl-CoA) (No1)
   oxygen [peroxisome] + docosanoyl-CoA [peroxisome] + 3.23373e-05 prot_P13711 [cytoplasm] => hydrogen peroxide [peroxisome] + trans-docos-2-enoyl-CoA [peroxisome]
   Genes: POX1 [YGL205W]

29. fatty acyl-CoA transport via ABC system (C24:0)
   ATP [cytoplasm] + H2O [cytoplasm] + tetracosanoyl-CoA [cytoplasm] => ADP [cytoplasm] + H+ [cytoplasm] + phosphate [cytoplasm] + tetracosanoyl-CoA [peroxisome]
   Genes: PXA2 [YKL188C] and PXA1 [YPL147W]

30. acyl-CoA oxidase (tetracosanoyl-CoA) (No1)
   oxygen [peroxisome] + tetracosanoyl-CoA [peroxisome] + 3.23373e-05 prot_P13711 [cytoplasm] => hydrogen peroxide [peroxisome] + trans-tetracos-2-enoyl-CoA [peroxisome]
   Genes: POX1 [YGL205W]

31. fatty acyl-CoA transport via ABC system (C26:0)
   ATP [cytoplasm] + H2O [cytoplasm] + hexacosanoyl-CoA [cytoplasm] => ADP [cytoplasm] + H+ [cytoplasm] + hexacosanoyl-CoA [peroxisome] + phosphate [cytoplasm]
   Genes: PXA2 [YKL188C] and PXA1 [YPL147W]

32. acyl-CoA oxidase (hexacosanoyl-CoA) (No1)
   hexacosanoyl-CoA [peroxisome] + oxygen [peroxisome] + 3.23373e-05 prot_P13711 [cytoplasm] => hydrogen peroxide [peroxisome] + trans-hexacos-2-enoyl-CoA [peroxisome]
   Genes: POX1 [YGL205W]

33. acetyl-CoA C-acyltransferase (palmitoyl-CoA) (No1)
   3-oxooctadecanoyl-CoA [peroxisome] + coenzyme A [peroxisome] + 1.87688e-05 prot_P27796 [cytoplasm] => acetyl-CoA [peroxisome] + palmitoyl-CoA [peroxisome]
   Genes: POT1 [YIL160C]

34. carnitine O-acetyltransferase (No1)
   (R)-carnitine [peroxisome] + acetyl-CoA [peroxisome] + 1.08085e-06 prot_P32796 [cytoplasm] => coenzyme A [peroxisome] + O-acetylcarnitine [peroxisome]
   Genes: CAT2 [YML042W]

35. acetyl-CoA C-acyltransferase (tetracosanoyl-CoA) (No1)
   3-oxohexacosanoyl-CoA [peroxisome] + coenzyme A [peroxisome] + 1.87688e-05 prot_P27796 [cytoplasm] => acetyl-CoA [peroxisome] + tetracosanoyl-CoA [peroxisome]
   Genes: POT1 [YIL160C]

36. acetyl-CoA C-acyltransferase (myristoyl-CoA) (No1)
   3-oxopalmitoyl-CoA [peroxisome] + coenzyme A [peroxisome] + 1.87688e-05 prot_P27796 [cytoplasm] => acetyl-CoA [peroxisome] + myristoyl-CoA [peroxisome]
   Genes: POT1 [YIL160C]

37. acetyl-CoA C-acyltransferase (lauroyl-CoA) (No1)
   3-oxotetradecanoyl-CoA [peroxisome] + coenzyme A [peroxisome] + 1.87688e-05 prot_P27796 [cytoplasm] => acetyl-CoA [peroxisome] + lauroyl-CoA [peroxisome]
   Genes: POT1 [YIL160C]

38. acetyl-CoA C-acyltransferase (octanoyl-CoA) (No1)
   3-oxodecanoyl-CoA [peroxisome] + coenzyme A [peroxisome] + 1.87688e-05 prot_P27796 [cytoplasm] => acetyl-CoA [peroxisome] + octanoyl-CoA [peroxisome]
   Genes: POT1 [YIL160C]

39. acyl-CoA oxidase (octanoyl-CoA) (No1)
   octanoyl-CoA [peroxisome] + oxygen [peroxisome] + 8.00512e-05 prot_P13711 [cytoplasm] => hydrogen peroxide [peroxisome] + trans-oct-2-enoyl-CoA [peroxisome]
   Genes: POX1 [YGL205W]

40. fatty-acid--CoA ligase (octanoate) (reversible) (No1)
   AMP [peroxisome] + diphosphate [peroxisome] + octanoyl-CoA [peroxisome] + 0.000792707 prot_P39518 [cytoplasm] => ATP [peroxisome] + coenzyme A [peroxisome] + octanoate [peroxisome]
   Genes: FAA2 [YER015W]

41. fatty-acid--CoA ligase (octanoate) (No1)
   ATP [peroxisome] + coenzyme A [peroxisome] + octanoate [peroxisome] + 0.00957854 prot_P39518 [cytoplasm] => AMP [peroxisome] + diphosphate [peroxisome] + octanoyl-CoA [peroxisome]
   Genes: FAA2 [YER015W]

42. acetyl-CoA C-acyltransferase (decanoyl-CoA) (No1)
   3-oxolauroyl-CoA [peroxisome] + coenzyme A [peroxisome] + 1.87688e-05 prot_P27796 [cytoplasm] => acetyl-CoA [peroxisome] + decanoyl-CoA [peroxisome]
   Genes: POT1 [YIL160C]

43. acyl-CoA oxidase (decanoyl-CoA) (No1)
   decanoyl-CoA [peroxisome] + oxygen [peroxisome] + 0.000181554 prot_P13711 [cytoplasm] => hydrogen peroxide [peroxisome] + trans-dec-2-enoyl-CoA [peroxisome]
   Genes: POX1 [YGL205W]

44. fatty-acid--CoA ligase (decanoate) (reversible) (No1)
   AMP [peroxisome] + decanoyl-CoA [peroxisome] + diphosphate [peroxisome] + 0.000792707 prot_P39518 [cytoplasm] => ATP [peroxisome] + coenzyme A [peroxisome] + decanoate [peroxisome]
   Genes: FAA2 [YER015W]

45. fatty-acid--CoA ligase (decanoate) (No1)
   ATP [peroxisome] + coenzyme A [peroxisome] + decanoate [peroxisome] + 0.00957854 prot_P39518 [cytoplasm] => AMP [peroxisome] + decanoyl-CoA [peroxisome] + diphosphate [peroxisome]
   Genes: FAA2 [YER015W]

46. alanine glyoxylate aminotransferase (No1)
   glyoxylate + L-alanine + 2.12044e-06 prot_P43567 => L-glycine + pyruvate  (cytoplasm)
   Genes: AGX1 [YFL030W]

47. carnitine O-acetyltransferase (arm)
   (R)-carnitine + acetyl-CoA => pmet_r_0252  (cytoplasm)
   Genes: YAT1 [YAR035W] or YAT2 [YER024W]

48. carnitine O-acetyltransferase (No1)
   coenzyme A [mitochondrion] + O-acetylcarnitine [mitochondrion] + 1.08085e-06 prot_P32796 [cytoplasm] => (R)-carnitine [mitochondrion] + acetyl-CoA [mitochondrion]
   Genes: CAT2 [YML042W]

49. catalase (No1)
   2 hydrogen peroxide + 3.26797e-10 prot_P06115 => 2 H2O + oxygen  (cytoplasm)
   Genes: CTT1 [YGR088W]

50. catalase (No1)
   2 hydrogen peroxide [peroxisome] + 3.26797e-10 prot_P15202 [cytoplasm] => 2 H2O [peroxisome] + oxygen [peroxisome]
   Genes: CTA1 [YDR256C]

51. mevalonate kinase (atp) (No1)
   (R)-mevalonate + ATP + 1.26839e-05 prot_P07277 => (R)-5-phosphomevalonic acid + ADP + H+  (cytoplasm)
   Genes: ERG12 [YMR208W]

52. mevalonate kinase (ctp) (No1)
   (R)-mevalonate + CTP + 1.26839e-05 prot_P07277 => (R)-5-phosphomevalonic acid + CDP + H+  (cytoplasm)
   Genes: ERG12 [YMR208W]

53. mevalonate kinase (gtp) (No1)
   (R)-mevalonate + GTP + 1.26839e-05 prot_P07277 => (R)-5-phosphomevalonic acid + GDP + H+  (cytoplasm)
   Genes: ERG12 [YMR208W]

54. mevalonate kinase (UTP) (No1)
   (R)-mevalonate + UTP + 1.26839e-05 prot_P07277 => (R)-5-phosphomevalonic acid + H+ + UDP  (cytoplasm)
   Genes: ERG12 [YMR208W]

55. NAD diphosphatase (No1)
   H2O [peroxisome] + NAD [peroxisome] + 0.111111 prot_P53164 [cytoplasm] => AMP [peroxisome] + 2 H+ [peroxisome] + NMN [peroxisome]
   Genes: NPY1 [YGL067W]

56. isocitrate dehydrogenase (No1)
   isocitrate [mitochondrion] + NADP(+) [mitochondrion] + 9.92063e-06 prot_P21954 [cytoplasm] => 2-oxoglutarate [mitochondrion] + carbon dioxide [mitochondrion] + NADPH [mitochondrion]
   Genes: IDP1 [YDL066W]

57. fatty-acid--CoA ligase (tetradecanoate), ER membrane (arm)
   coenzyme A + ATP + myristate => pmet_r_2195  (endoplasmic reticulum membrane)
   Genes: FAA4 [YMR246W] or FAA1 [YOR317W]

58. fatty-acid--CoA ligase (hexadecanoate), ER membrane (arm)
   coenzyme A + ATP + palmitate => pmet_r_2196  (endoplasmic reticulum membrane)
   Genes: FAA4 [YMR246W] or FAA1 [YOR317W]

59. fatty-acid--CoA ligase (hexadecenoate), ER membrane (arm)
   coenzyme A + ATP + palmitoleate => pmet_r_2197  (endoplasmic reticulum membrane)
   Genes: FAA4 [YMR246W] or FAA1 [YOR317W]

60. fatty-acid--CoA ligase (octadecanoate), ER membrane (arm)
   coenzyme A + ATP + stearate => pmet_r_2198  (endoplasmic reticulum membrane)
   Genes: FAA4 [YMR246W] or FAA1 [YOR317W]

61. fatty-acid--CoA ligase (octadecenoate), ER membrane (arm)
   coenzyme A + ATP + oleate => pmet_r_2199  (endoplasmic reticulum membrane)
   Genes: FAA4 [YMR246W] or FAA1 [YOR317W]

62. fatty-acid--CoA ligase (tetradecanoate), lipid particle (arm)
   coenzyme A + ATP + myristate => pmet_r_2201  (lipid particle)
   Genes: FAA4 [YMR246W] or FAA1 [YOR317W]

63. fatty-acid--CoA ligase (hexadecanoate), lipid particle (arm)
   coenzyme A + ATP + palmitate => pmet_r_2202  (lipid particle)
   Genes: FAA4 [YMR246W] or FAA1 [YOR317W]

64. fatty-acid--CoA ligase (hexadecenoate), lipid particle (arm)
   coenzyme A + ATP + palmitoleate => pmet_r_2203  (lipid particle)
   Genes: FAA4 [YMR246W] or FAA1 [YOR317W]

65. fatty-acid--CoA ligase (octadecanoate), lipid particle (arm)
   coenzyme A + ATP + stearate => pmet_r_2204  (lipid particle)
   Genes: FAA4 [YMR246W] or FAA1 [YOR317W]

66. fatty-acid--CoA ligase (octadecenoate), lipid particle (arm)
   coenzyme A + ATP + oleate => pmet_r_2205  (lipid particle)
   Genes: FAA4 [YMR246W] or FAA1 [YOR317W]

67. acetyl-CoA C-acyltransferase (acetyl-CoA) (No1)
   coenzyme A [peroxisome] + acetoacetyl-CoA [peroxisome] + 1.87688e-05 prot_P27796 [cytoplasm] => 2 acetyl-CoA [peroxisome]
   Genes: POT1 [YIL160C]

68. acetyl-CoA C-acyltransferase (butanoyl-CoA) (No1)
   coenzyme A [peroxisome] + 3-oxohexanoyl-CoA [peroxisome] + 1.87688e-05 prot_P27796 [cytoplasm] => acetyl-CoA [peroxisome] + butanoyl-CoA [peroxisome]
   Genes: POT1 [YIL160C]

69. acyl-CoA oxidase (butanoyl-CoA) (No1)
   oxygen [peroxisome] + butanoyl-CoA [peroxisome] + 3.23373e-05 prot_P13711 [cytoplasm] => hydrogen peroxide [peroxisome] + but-2-enoyl-CoA [peroxisome]
   Genes: POX1 [YGL205W]

70. acetyl-CoA C-acyltransferase (hexanoyl-CoA) (No1)
   coenzyme A [peroxisome] + 3-oxooctanoyl-CoA [peroxisome] + 1.87688e-05 prot_P27796 [cytoplasm] => acetyl-CoA [peroxisome] + hexanoyl-CoA [peroxisome]
   Genes: POT1 [YIL160C]

71. acyl-CoA oxidase (hexanoyl-CoA) (No1)
   oxygen [peroxisome] + hexanoyl-CoA [peroxisome] + 3.23373e-05 prot_P13711 [cytoplasm] => hydrogen peroxide [peroxisome] + trans-hex-2-enoyl-CoA [peroxisome]
   Genes: POX1 [YGL205W]

72. acetyl-CoA C-acyltransferase (stearoyl-CoA) (No1)
   coenzyme A [peroxisome] + 3-oxoicosanoyl-CoA [peroxisome] + 1.87688e-05 prot_P27796 [cytoplasm] => acetyl-CoA [peroxisome] + stearoyl-CoA [peroxisome]
   Genes: POT1 [YIL160C]

73. acetyl-CoA C-acyltransferase (icosanoyl-CoA) (No1)
   coenzyme A [peroxisome] + 3-oxodocosanoyl-CoA [peroxisome] + 1.87688e-05 prot_P27796 [cytoplasm] => acetyl-CoA [peroxisome] + icosanoyl-CoA [peroxisome]
   Genes: POT1 [YIL160C]

74. acetyl-CoA C-acyltransferase (docosanoyl-CoA) (No1)
   coenzyme A [peroxisome] + 3-oxotetracosanoyl-CoA [peroxisome] + 1.87688e-05 prot_P27796 [cytoplasm] => acetyl-CoA [peroxisome] + docosanoyl-CoA [peroxisome]
   Genes: POT1 [YIL160C]

75. acetyl-CoA C-acyltransferase (cis-tetradec-7-enoyl-CoA) (No1)
   coenzyme A [peroxisome] + 3-oxo-cis-hexadec-9-enoyl-CoA [peroxisome] + 1.87688e-05 prot_P27796 [cytoplasm] => acetyl-CoA [peroxisome] + cis-tetradec-7-enoyl-CoA [peroxisome]
   Genes: POT1 [YIL160C]

76. acyl-CoA oxidase (cis-tetradec-7-enoyl-CoA) (No1)
   oxygen [peroxisome] + cis-tetradec-7-enoyl-CoA [peroxisome] + 3.23373e-05 prot_P13711 [cytoplasm] => hydrogen peroxide [peroxisome] + trans-2,cis-7-tetradecadienoyl-CoA [peroxisome]
   Genes: POX1 [YGL205W]

77. acetyl-CoA C-acyltransferase (cis-dodec-5-enoyl-CoA) (No1)
   coenzyme A [peroxisome] + 3-oxo-cis-tetradec-7-enoyl-CoA [peroxisome] + 1.87688e-05 prot_P27796 [cytoplasm] => acetyl-CoA [peroxisome] + cis-dodec-5-enoyl-CoA [peroxisome]
   Genes: POT1 [YIL160C]

78. acyl-CoA oxidase (cis-dodec-5-enoyl-CoA) (No1)
   oxygen [peroxisome] + cis-dodec-5-enoyl-CoA [peroxisome] + 3.23373e-05 prot_P13711 [cytoplasm] => hydrogen peroxide [peroxisome] + trans-2,cis-5-dodecadienoyl-CoA [peroxisome]
   Genes: POX1 [YGL205W]

79. delta3,delta2-enoyl-CoA isomerase (trans-2,cis-5-dodecadienoyl-CoA) (No1)
   trans-2,cis-5-dodecadienoyl-CoA [peroxisome] + 4.2735e-05 prot_Q05871 [cytoplasm] => trans-3,cis-5-dodecadienoyl-CoA [peroxisome]
   Genes: ECI1 [YLR284C]

80. acetyl-CoA C-acyltransferase (cis-dec-3-enoyl-CoA) (No1)
   coenzyme A [peroxisome] + 3-oxo-cis-dodec-5-enoyl-CoA [peroxisome] + 1.87688e-05 prot_P27796 [cytoplasm] => acetyl-CoA [peroxisome] + cis-dec-3-enoyl-CoA [peroxisome]
   Genes: POT1 [YIL160C]

81. delta3,delta2-enoyl-CoA isomerase (cis-dec-3-enoyl-CoA) (No1)
   cis-dec-3-enoyl-CoA [peroxisome] + 4.2735e-05 prot_Q05871 [cytoplasm] => trans-dec-2-enoyl-CoA [peroxisome]
   Genes: ECI1 [YLR284C]

82. acetyl-CoA C-acyltransferase (cis-hexadec-7-enoyl-CoA) (No1)
   coenzyme A [peroxisome] + 3-oxo-cis-octadec-9-enoyl-CoA [peroxisome] + 1.87688e-05 prot_P27796 [cytoplasm] => acetyl-CoA [peroxisome] + cis-hexadec-7-enoyl-CoA [peroxisome]
   Genes: POT1 [YIL160C]

83. acyl-CoA oxidase (cis-hexadec-7-enoyl-CoA) (No1)
   oxygen [peroxisome] + cis-hexadec-7-enoyl-CoA [peroxisome] + 3.23373e-05 prot_P13711 [cytoplasm] => hydrogen peroxide [peroxisome] + trans-2,cis-7-hexadecadienoyl-CoA [peroxisome]
   Genes: POX1 [YGL205W]

84. acetyl-CoA C-acyltransferase (cis-tetradec-5-enoyl-CoA) (No1)
   coenzyme A [peroxisome] + 3-oxo-cis-hexadec-7-enoyl-CoA [peroxisome] + 1.87688e-05 prot_P27796 [cytoplasm] => acetyl-CoA [peroxisome] + cis-tetradec-5-enoyl-CoA [peroxisome]
   Genes: POT1 [YIL160C]

85. acyl-CoA oxidase (cis-tetradec-5-enoyl-CoA) (No1)
   oxygen [peroxisome] + cis-tetradec-5-enoyl-CoA [peroxisome] + 3.23373e-05 prot_P13711 [cytoplasm] => hydrogen peroxide [peroxisome] + trans-2,cis-5-tetradecadienoyl-CoA [peroxisome]
   Genes: POX1 [YGL205W]

86. delta3,delta2-enoyl-CoA isomerase (trans-2,cis-5-tetradecadienoyl-CoA) (No1)
   trans-2,cis-5-tetradecadienoyl-CoA [peroxisome] + 4.2735e-05 prot_Q05871 [cytoplasm] => trans-3,cis-5-tetradecadienoyl-CoA [peroxisome]
   Genes: ECI1 [YLR284C]

87. acetyl-CoA C-acyltransferase (cis-dodec-3-enoyl-CoA) (No1)
   coenzyme A [peroxisome] + 3-oxo-cis-tetradec-5-enoyl-CoA [peroxisome] + 1.87688e-05 prot_P27796 [cytoplasm] => acetyl-CoA [peroxisome] + cis-dodec-3-enoyl-CoA [peroxisome]
   Genes: POT1 [YIL160C]

88. delta3,delta2-enoyl-CoA isomerase (cis-dodec-3-enoyl-CoA) (No1)
   cis-dodec-3-enoyl-CoA [peroxisome] + 4.2735e-05 prot_Q05871 [cytoplasm] => trans-dodec-2-enoyl-CoA [peroxisome]
   Genes: ECI1 [YLR284C]

89. 2,4-dienoyl-CoA reductase (trans-2,trans-4-dodecadienoyl-CoA) (No1)
   H+ [peroxisome] + NADPH [peroxisome] + trans-2,trans-4-dodecadienoyl-CoA [peroxisome] + 2.92398e-05 prot_P32573 [cytoplasm] => NADP(+) [peroxisome] + trans-dodec-3-enoyl-CoA [peroxisome]
   Genes: SPS19 [YNL202W]

90. isocitrate dehydrogenase (NADP+), peroxisomal (No1)
   isocitrate [peroxisome] + NADP(+) [peroxisome] + 4.76463e-06 prot_P53982 [cytoplasm] => 2-oxoglutarate [peroxisome] + carbon dioxide [peroxisome] + NADPH [peroxisome]
   Genes: IDP3 [YNL009W]

91. delta3,delta2-enoyl-CoA isomerase (trans-dodec-3-enoyl-CoA) (No1)
   trans-dodec-3-enoyl-CoA [peroxisome] + 4.2735e-05 prot_Q05871 [cytoplasm] => trans-dodec-2-enoyl-CoA [peroxisome]
   Genes: ECI1 [YLR284C]

92. 2,4-dienoyl-CoA reductase (trans-2,trans-4-tetradecadienoyl-CoA) (No1)
   H+ [peroxisome] + NADPH [peroxisome] + trans-2,trans-4-tetradecadienoyl-CoA [peroxisome] + 2.92398e-05 prot_P32573 [cytoplasm] => NADP(+) [peroxisome] + trans-tetradec-3-enoyl-CoA [peroxisome]
   Genes: SPS19 [YNL202W]

93. delta3,delta2-enoyl-CoA isomerase (trans-tetradec-3-enoyl-CoA) (No1)
   trans-tetradec-3-enoyl-CoA [peroxisome] + 4.2735e-05 prot_Q05871 [cytoplasm] => trans-tetradec-2-enoyl-CoA [peroxisome]
   Genes: ECI1 [YLR284C]

94. fatty-acid--CoA ligase (tetradecanoate), ER membrane (reversible) (arm)
   myristoyl-CoA + AMP + diphosphate => pmet_r_2195_REV  (endoplasmic reticulum membrane)
   Genes: FAA4 [YMR246W] or FAA1 [YOR317W]

95. fatty-acid--CoA ligase (hexadecanoate), ER membrane (reversible) (arm)
   palmitoyl-CoA + AMP + diphosphate => pmet_r_2196_REV  (endoplasmic reticulum membrane)
   Genes: FAA4 [YMR246W] or FAA1 [YOR317W]

96. fatty-acid--CoA ligase (hexadecenoate), ER membrane (reversible) (arm)
   palmitoleoyl-CoA(4-) + AMP + diphosphate => pmet_r_2197_REV  (endoplasmic reticulum membrane)
   Genes: FAA4 [YMR246W] or FAA1 [YOR317W]

97. fatty-acid--CoA ligase (octadecanoate), ER membrane (reversible) (arm)
   stearoyl-CoA + AMP + diphosphate => pmet_r_2198_REV  (endoplasmic reticulum membrane)
   Genes: FAA4 [YMR246W] or FAA1 [YOR317W]

98. fatty-acid--CoA ligase (octadecenoate), ER membrane (reversible) (arm)
   oleoyl-CoA + AMP + diphosphate => pmet_r_2199_REV  (endoplasmic reticulum membrane)
   Genes: FAA4 [YMR246W] or FAA1 [YOR317W]

99. fatty-acid--CoA ligase (tetradecanoate), lipid particle (reversible) (arm)
   diphosphate + AMP + myristoyl-CoA => pmet_r_2201_REV  (lipid particle)
   Genes: FAA4 [YMR246W] or FAA1 [YOR317W]

100. fatty-acid--CoA ligase (hexadecanoate), lipid particle (reversible) (arm)
   diphosphate + AMP + palmitoyl-CoA => pmet_r_2202_REV  (lipid particle)
   Genes: FAA4 [YMR246W] or FAA1 [YOR317W]

101. fatty-acid--CoA ligase (hexadecenoate), lipid particle (reversible) (arm)
   diphosphate + AMP + palmitoleoyl-CoA(4-) => pmet_r_2203_REV  (lipid particle)
   Genes: FAA4 [YMR246W] or FAA1 [YOR317W]

102. fatty-acid--CoA ligase (octadecanoate), lipid particle (reversible) (arm)
   diphosphate + AMP + stearoyl-CoA => pmet_r_2204_REV  (lipid particle)
   Genes: FAA4 [YMR246W] or FAA1 [YOR317W]

103. fatty-acid--CoA ligase (octadecenoate), lipid particle (reversible) (arm)
   diphosphate + AMP + oleoyl-CoA => pmet_r_2205_REV  (lipid particle)
   Genes: FAA4 [YMR246W] or FAA1 [YOR317W]

104. isocitrate dehydrogenase (NADP) (No1)
   isocitrate + NADP(+) + 4.76463e-06 prot_P41939 => 2-oxoglutarate + carbon dioxide + NADPH  (cytoplasm)
   Genes: IDP2 [YLR174W]

105. isocitrate dehydrogenase (NADP) (reversible) (No1)
   2-oxoglutarate + carbon dioxide + NADPH + 3.85802e-06 prot_P41939 => isocitrate + NADP(+)  (cytoplasm)
   Genes: IDP2 [YLR174W]

106. fatty-acid--CoA ligase (dodecanoate), ER membrane (No1)
   coenzyme A [endoplasmic reticulum membrane] + ATP [endoplasmic reticulum membrane] + laurate [endoplasmic reticulum membrane] + 0.00957854 prot_P30624 [cytoplasm] => lauroyl-CoA [endoplasmic reticulum membrane] + AMP [endoplasmic reticulum membrane] + diphosphate [endoplasmic reticulum membrane]
   Genes: FAA1 [YOR317W]

107. fatty-acid--CoA ligase (dodecanoate), ER membrane (reversible) (No1)
   lauroyl-CoA [endoplasmic reticulum membrane] + AMP [endoplasmic reticulum membrane] + diphosphate [endoplasmic reticulum membrane] + 0.000792707 prot_P30624 [cytoplasm] => coenzyme A [endoplasmic reticulum membrane] + ATP [endoplasmic reticulum membrane] + laurate [endoplasmic reticulum membrane]
   Genes: FAA1 [YOR317W]

108. fatty-acid--CoA ligase (dodecanoate), lipid particle (No1)
   coenzyme A [lipid particle] + ATP [lipid particle] + laurate [lipid particle] + 0.00957854 prot_P30624 [cytoplasm] => diphosphate [lipid particle] + AMP [lipid particle] + lauroyl-CoA [lipid particle]
   Genes: FAA1 [YOR317W]

109. fatty-acid--CoA ligase (dodecanoate), lipid particle (reversible) (No1)
   diphosphate [lipid particle] + AMP [lipid particle] + lauroyl-CoA [lipid particle] + 0.000792707 prot_P30624 [cytoplasm] => coenzyme A [lipid particle] + ATP [lipid particle] + laurate [lipid particle]
   Genes: FAA1 [YOR317W]

110. fatty-acid--CoA ligase (arachidate), cell envelope (No1)
   ATP [cell envelope] + coenzyme A [cell envelope] + arachidate [cell envelope] + 0.00957854 prot_P39002 [cytoplasm] => AMP [cell envelope] + diphosphate [cell envelope] + icosanoyl-CoA [cell envelope]
   Genes: FAA3 [YIL009W]

111. fatty-acid--CoA ligase (arachidate), cell envelope (reversible) (No1)
   AMP [cell envelope] + diphosphate [cell envelope] + icosanoyl-CoA [cell envelope] + 0.000792707 prot_P39002 [cytoplasm] => ATP [cell envelope] + coenzyme A [cell envelope] + arachidate [cell envelope]
   Genes: FAA3 [YIL009W]

112. fatty-acid--CoA ligase (behenate), cell envelope (No1)
   ATP [cell envelope] + coenzyme A [cell envelope] + behenate [cell envelope] + 0.00957854 prot_P39002 [cytoplasm] => AMP [cell envelope] + diphosphate [cell envelope] + docosanoyl-CoA [cell envelope]
   Genes: FAA3 [YIL009W]

113. fatty-acid--CoA ligase (behenate), cell envelope (reversible) (No1)
   AMP [cell envelope] + diphosphate [cell envelope] + docosanoyl-CoA [cell envelope] + 0.000792707 prot_P39002 [cytoplasm] => ATP [cell envelope] + coenzyme A [cell envelope] + behenate [cell envelope]
   Genes: FAA3 [YIL009W]

114. fatty-acid--CoA ligase (lignoceric acid), cell envelope (No1)
   ATP [cell envelope] + coenzyme A [cell envelope] + lignoceric acid [cell envelope] + 0.00957854 prot_P39002 [cytoplasm] => AMP [cell envelope] + diphosphate [cell envelope] + tetracosanoyl-CoA [cell envelope]
   Genes: FAA3 [YIL009W]

115. fatty-acid--CoA ligase (lignoceric acid), cell envelope (reversible) (No1)
   AMP [cell envelope] + diphosphate [cell envelope] + tetracosanoyl-CoA [cell envelope] + 0.000792707 prot_P39002 [cytoplasm] => ATP [cell envelope] + coenzyme A [cell envelope] + lignoceric acid [cell envelope]
   Genes: FAA3 [YIL009W]

116. fatty-acid--CoA ligase (cerotic acid), cell envelope (No1)
   ATP [cell envelope] + coenzyme A [cell envelope] + cerotic acid [cell envelope] + 0.00957854 prot_P39002 [cytoplasm] => AMP [cell envelope] + diphosphate [cell envelope] + hexacosanoyl-CoA [cell envelope]
   Genes: FAA3 [YIL009W]

117. fatty-acid--CoA ligase (cerotic acid), cell envelope (reversible) (No1)
   AMP [cell envelope] + diphosphate [cell envelope] + hexacosanoyl-CoA [cell envelope] + 0.000792707 prot_P39002 [cytoplasm] => ATP [cell envelope] + coenzyme A [cell envelope] + cerotic acid [cell envelope]
   Genes: FAA3 [YIL009W]

Genes: PXA2, PXA1, POT1, POX1, AGX1, YAT1, YAT2, CAT2, CTT1, CTA1, FAA2, IDP2, IDP3, ERG12, NPY1, IDP1, FAA1, FAA4, FAA3, ECI1, SPS19